A KEGG organism pathway
Organism: Histophilus somni 2336 (Prokaryotes > Bacteria > other Gammaproteobacteria > Histophilus) (part 1 of 2)
Genes are placed on KEGG's reference pathway by orthology. The organism may not use every step.

[Reaction sequence 1]
Step 1: Pyruvate <=> (S)-2-Acetolactate. (S)-2-Acetolactate + CO2 <=> 2 Pyruvate (R00226, EC 2.2.1.6). Catalysed by acetolactate synthase I/II/III large subunit: HSM_0013; acetolactate synthase II small subunit: HSM_0014.
Step 2: (S)-2-Acetolactate <=> 3-Hydroxy-3-methyl-2-oxobutanoic acid (R05071, EC 1.1.1.86). Catalysed by ketol-acid reductoisomerase: HSM_1833.
Step 3: 3-Hydroxy-3-methyl-2-oxobutanoic acid <=> (R)-2,3-Dihydroxy-3-methylbutanoate. (R)-2,3-Dihydroxy-3-methylbutanoate + NADP+ <=> 3-Hydroxy-3-methyl-2-oxobutanoic acid + NADPH + H+ (R04440, EC 1.1.1.86). Catalysed by ketol-acid reductoisomerase: HSM_1833.
  Alternative to steps 2-3: (S)-2-Acetolactate => (R)-2,3-Dihydroxy-3-methylbutanoate. (R)-2,3-Dihydroxy-3-methylbutanoate + NADP+ <=> (S)-2-Acetolactate + NADPH + H+ (R04439, EC 1.1.1.86). Catalysed by ketol-acid reductoisomerase: HSM_1833.
Step 4: (R)-2,3-Dihydroxy-3-methylbutanoate <=> 3-Methyl-2-oxobutanoic acid. (R)-2,3-Dihydroxy-3-methylbutanoate <=> 3-Methyl-2-oxobutanoic acid + H2O (R04441, EC 4.2.1.9). Catalysed by dihydroxy-acid dehydratase: HSM_0213.
Step 5: 3-Methyl-2-oxobutanoic acid <=> L-Valine. L-Valine + 2-Oxoglutarate <=> 3-Methyl-2-oxobutanoic acid + L-Glutamate (R01214, EC 2.6.1.42). Catalysed by branched-chain amino acid aminotransferase: HSM_1777.
Step 6: New starting compound: 2-Oxobutanoate <=> (S)-2-Aceto-2-hydroxybutanoate. Pyruvate + 2-Oxobutanoate <=> (S)-2-Aceto-2-hydroxybutanoate + CO2 (R08648, EC 2.2.1.6). Catalysed by acetolactate synthase I/II/III large subunit: HSM_0013; acetolactate synthase II small subunit: HSM_0014.
Step 7: (S)-2-Aceto-2-hydroxybutanoate <=> (R)-3-Hydroxy-3-methyl-2-oxopentanoate (R05069, EC 1.1.1.86). Catalysed by ketol-acid reductoisomerase: HSM_1833.
Step 8: (R)-3-Hydroxy-3-methyl-2-oxopentanoate <=> (R)-2,3-Dihydroxy-3-methylpentanoate. (R)-2,3-Dihydroxy-3-methylpentanoate + NADP+ <=> (R)-3-Hydroxy-3-methyl-2-oxopentanoate + NADPH + H+ (R05068, EC 1.1.1.86). Catalysed by ketol-acid reductoisomerase: HSM_1833.
Step 9: (R)-2,3-Dihydroxy-3-methylpentanoate <=> (S)-3-Methyl-2-oxopentanoic acid. (R)-2,3-Dihydroxy-3-methylpentanoate <=> (S)-3-Methyl-2-oxopentanoic acid + H2O (R05070, EC 4.2.1.9). Catalysed by dihydroxy-acid dehydratase: HSM_0213.
Step 10: (S)-3-Methyl-2-oxopentanoic acid <=> L-Isoleucine. L-Isoleucine + 2-Oxoglutarate <=> (S)-3-Methyl-2-oxopentanoic acid + L-Glutamate (R02199, EC 2.6.1.42). Catalysed by branched-chain amino acid aminotransferase: HSM_1777.

[Reaction sequence 2]
Step 1: L-Glutamate <=> L-Glutamyl-tRNA(Glu). tRNA(Glu) + L-Glutamate + ATP <=> L-Glutamyl-tRNA(Glu) + Diphosphate + AMP (R05578, EC 6.1.1.17). Catalysed by glutamyl-tRNA synthetase: HSM_0754.
Step 2: L-Glutamyl-tRNA(Glu) <=> (S)-4-Amino-5-oxopentanoate. L-Glutamyl-tRNA(Glu) + NADPH + H+ <=> (S)-4-Amino-5-oxopentanoate + tRNA(Glu) + NADP+ (R04109, EC 1.2.1.70). Catalysed by glutamyl-tRNA reductase: HSM_1279.
Step 3: (S)-4-Amino-5-oxopentanoate <=> 5-Aminolevulinate. 5-Aminolevulinate <=> (S)-4-Amino-5-oxopentanoate (R02272, EC 5.4.3.8). Catalysed by glutamate-1-semialdehyde 2,1-aminomutase: HSM_0850.
Step 4: 5-Aminolevulinate <=> Porphobilinogen. 2 5-Aminolevulinate <=> Porphobilinogen + 2 H2O (R00036, EC 4.2.1.24). Catalysed by porphobilinogen synthase: HSM_1661.
Step 5: Porphobilinogen <=> Hydroxymethylbilane. 4 Porphobilinogen + H2O <=> Hydroxymethylbilane + 4 Ammonia (R00084, EC 2.5.1.61). Catalysed by hydroxymethylbilane synthase: HSM_1937.
Step 6: Hydroxymethylbilane <=> Uroporphyrinogen III. Hydroxymethylbilane <=> Uroporphyrinogen III + H2O (R03165, EC 4.2.1.75). Catalysed by uroporphyrinogen-III synthase: HSM_1938.
Step 7: Uroporphyrinogen III <=> Coproporphyrinogen III. Uroporphyrinogen III <=> Coproporphyrinogen III + 4 CO2 (R03197, EC 4.1.1.37). Catalysed by uroporphyrinogen decarboxylase: HSM_0564.
Step 8: Coproporphyrinogen III <=> Protoporphyrinogen IX. Coproporphyrinogen III + 2 S-Adenosyl-L-methionine <=> Protoporphyrinogen IX + 2 CO2 + 2 L-Methionine + 2 5'-Deoxyadenosine (R06895, EC 1.3.98.3). Catalysed by oxygen-independent coproporphyrinogen III oxidase: HSM_0771.
Step 9: Protoporphyrinogen IX <=> Protoporphyrin. Protoporphyrinogen IX + 3 Quinone <=> Protoporphyrin + 3 Hydroquinone (R09489, EC 1.3.5.3). Catalysed by menaquinone-dependent protoporphyrinogen oxidase: HSM_0443.
Step 10: Protoporphyrin <=> Heme. Protoporphyrin + Fe2+ <=> Heme + 2 H+ (R00310, EC 4.98.1.1). Catalysed by protoporphyrin/coproporphyrin ferrochelatase: HSM_1531.

[Reaction sequence 3]
Step 1: Chorismate <=> Isochorismate (R01717, EC 5.4.4.2). Catalysed by menaquinone-specific isochorismate synthase: HSM_0969.
Step 2: Isochorismate <=> 2-Succinyl-5-enolpyruvyl-6-hydroxy-3-cyclohexene-1-carboxylate. Isochorismate + 2-Oxoglutarate <=> 2-Succinyl-5-enolpyruvyl-6-hydroxy-3-cyclohexene-1-carboxylate + CO2 (R08165, EC 2.2.1.9). Catalysed by 2-succinyl-5-enolpyruvyl-6-hydroxy-3-cyclohexene-1-carboxylate synthase: HSM_0968.
Step 3: 2-Succinyl-5-enolpyruvyl-6-hydroxy-3-cyclohexene-1-carboxylate <=> (1R,6R)-6-Hydroxy-2-succinylcyclohexa-2,4-diene-1-carboxylate. 2-Succinyl-5-enolpyruvyl-6-hydroxy-3-cyclohexene-1-carboxylate <=> (1R,6R)-6-Hydroxy-2-succinylcyclohexa-2,4-diene-1-carboxylate + Pyruvate (R08166, EC 4.2.99.20). Catalysed by 2-succinyl-6-hydroxy-2,4-cyclohexadiene-1-carboxylate synthase: HSM_0967.
Step 4: (1R,6R)-6-Hydroxy-2-succinylcyclohexa-2,4-diene-1-carboxylate <=> 2-Succinylbenzoate. 2-Succinylbenzoate + H2O <=> (1R,6R)-6-Hydroxy-2-succinylcyclohexa-2,4-diene-1-carboxylate (R04031, EC 4.2.1.113). Catalysed by o-succinylbenzoate synthase: HSM_1611.
Step 5: 2-Succinylbenzoate <=> 2-Succinylbenzoyl-CoA. ATP + 2-Succinylbenzoate + CoA <=> AMP + Diphosphate + 2-Succinylbenzoyl-CoA (R04030, EC 6.2.1.26). Catalysed by o-succinylbenzoate---CoA ligase: HSM_0356.
Step 6: 2-Succinylbenzoyl-CoA <=> 1,4-Dihydroxy-2-naphthoyl-CoA. 2-Succinylbenzoyl-CoA <=> 1,4-Dihydroxy-2-naphthoyl-CoA + H2O (R07263, EC 4.1.3.36). Catalysed by naphthoate synthase: HSM_1612.
Step 7: 1,4-Dihydroxy-2-naphthoyl-CoA <=> 1,4-Dihydroxy-2-naphthoate. 1,4-Dihydroxy-2-naphthoyl-CoA + H2O <=> 1,4-Dihydroxy-2-naphthoate + CoA (R07262, EC 3.1.2.28). Catalysed by 1,4-dihydroxy-2-naphthoyl-CoA hydrolase: HSM_1529.
Step 8: 1,4-Dihydroxy-2-naphthoate + all-trans-Polyprenyl diphosphate <=> Demethylmenaquinol. all-trans-Polyprenyl diphosphate + 1,4-Dihydroxy-2-naphthoate <=> Demethylmenaquinol + Diphosphate + CO2 (R10757, EC 2.5.1.74). Catalysed by 1,4-dihydroxy-2-naphthoate polyprenyltransferase: HSM_0085.
Step 9: Demethylmenaquinol <=> Menaquinol. Demethylmenaquinol + S-Adenosyl-L-methionine <=> Menaquinol + S-Adenosyl-L-homocysteine (R09736, EC 2.1.1.163). Catalysed by demethylmenaquinone methyltransferase / 2-methoxy-6-polyprenyl-1,4-benzoquinol methylase: HSM_1655.

[Reaction sequence 4]
Step 1: Chorismate <=> 4-Hydroxybenzoate. 4-Hydroxybenzoate + Pyruvate <=> Chorismate (R01302, EC 4.1.3.40). Catalysed by chorismate lyase: HSM_0016.
Step 2: 4-Hydroxybenzoate + all-trans-Polyprenyl diphosphate <=> 4-Hydroxy-3-polyprenylbenzoate. all-trans-Polyprenyl diphosphate + 4-Hydroxybenzoate <=> 4-Hydroxy-3-polyprenylbenzoate + Diphosphate (R05000, EC 2.5.1.39). Catalysed by 4-hydroxybenzoate polyprenyltransferase: HSM_0025.
Step 3: 4-Hydroxy-3-polyprenylbenzoate <=> 2-Polyprenylphenol. 2-Polyprenylphenol + CO2 <=> 4-Hydroxy-3-polyprenylbenzoate (R04985, EC 4.1.1.98). Catalysed by 4-hydroxy-3-polyprenylbenzoate decarboxylase: HSM_0773; flavin prenyltransferase: HSM_1393.
Step 4: 2-Polyprenylphenol <=> 2-Polyprenyl-6-hydroxyphenol. 2-Polyprenylphenol + NADPH + H+ + Oxygen <=> 2-Polyprenyl-6-hydroxyphenol + NADP+ + H2O (R08768, EC 1.14.13.240). Catalysed by 2-polyprenylphenol 6-hydroxylase: HSM_1091.
Step 5: 2-Polyprenyl-6-hydroxyphenol <=> 2-Polyprenyl-6-methoxyphenol. 2-Polyprenyl-6-hydroxyphenol + S-Adenosyl-L-methionine <=> 2-Polyprenyl-6-methoxyphenol + S-Adenosyl-L-homocysteine (R08769, EC 2.1.1.222). Catalysed by 2-polyprenyl-6-hydroxyphenyl methylase / 3-demethylubiquinone-9 3-methyltransferase: HSM_1579.
Step 6: 2-Polyprenyl-6-methoxyphenol <=> 2-Methoxy-6-all-trans-polyprenyl-1,4-benzoquinol. 2-Polyprenyl-6-methoxyphenol + Oxygen <=> 2-Methoxy-6-all-trans-polyprenyl-1,4-benzoquinol + H2O (R12658, EC 1.14.13.-). Catalysed by 2-octaprenyl-6-methoxyphenol hydroxylase: HSM_1092.
Step 7: 2-Methoxy-6-all-trans-polyprenyl-1,4-benzoquinol <=> 5-Methoxy-2-methyl-3-(all-trans-polyprenyl)benzene-1,4-diol. S-Adenosyl-L-methionine + 2-Methoxy-6-all-trans-polyprenyl-1,4-benzoquinol <=> S-Adenosyl-L-homocysteine + 5-Methoxy-2-methyl-3-(all-trans-polyprenyl)benzene-1,4-diol (R09737, EC 2.1.1.201). Catalysed by demethylmenaquinone methyltransferase / 2-methoxy-6-polyprenyl-1,4-benzoquinol methylase: HSM_1655.
Step 8: 5-Methoxy-2-methyl-3-(all-trans-polyprenyl)benzene-1,4-diol <=> 3-Demethylubiquinol. 5-Methoxy-2-methyl-3-(all-trans-polyprenyl)benzene-1,4-diol + Reduced acceptor + Oxygen <=> 3-Demethylubiquinol + Acceptor + H2O (R12067, EC 1.14.99.60). Catalysed by 3-demethoxyubiquinol 3-hydroxylase: HSM_1573.
Step 9: 3-Demethylubiquinol <=> Ubiquinol. S-Adenosyl-L-methionine + 3-Demethylubiquinol <=> S-Adenosyl-L-homocysteine + Ubiquinol (R12657, EC 2.1.1.64). Catalysed by 2-polyprenyl-6-hydroxyphenyl methylase / 3-demethylubiquinone-9 3-methyltransferase: HSM_1579.

[Reaction sequence 5]
Step 1: Phosphoenolpyruvate + D-Erythrose 4-phosphate <=> 2-Dehydro-3-deoxy-D-arabino-heptonate 7-phosphate. Phosphoenolpyruvate + D-Erythrose 4-phosphate + H2O <=> 2-Dehydro-3-deoxy-D-arabino-heptonate 7-phosphate + Orthophosphate (R01826, EC 2.5.1.54). Catalysed by 3-deoxy-7-phosphoheptulonate synthase: HSM_1416.
Step 2: 2-Dehydro-3-deoxy-D-arabino-heptonate 7-phosphate <=> 3-Dehydroquinate. 2-Dehydro-3-deoxy-D-arabino-heptonate 7-phosphate <=> 3-Dehydroquinate + Orthophosphate (R03083, EC 4.2.3.4). Catalysed by 3-dehydroquinate synthase: HSM_1065.
Step 3: 3-Dehydroquinate <=> 3-Dehydroshikimate. 3-Dehydroquinate <=> 3-Dehydroshikimate + H2O (R03084, EC 4.2.1.10). Catalysed by 3-dehydroquinate dehydratase II: HSM_1604.
Step 4: 3-Dehydroshikimate <=> Shikimate. Shikimate + NADP+ <=> 3-Dehydroshikimate + NADPH + H+ (R02413, EC 1.1.1.25). Catalysed by shikimate dehydrogenase: HSM_1897.
Step 5: Shikimate <=> Shikimate 3-phosphate. ATP + Shikimate <=> ADP + Shikimate 3-phosphate (R02412, EC 2.7.1.71). Catalysed by shikimate kinase: HSM_1066.
Step 6: Shikimate 3-phosphate <=> 5-O-(1-Carboxyvinyl)-3-phosphoshikimate. Phosphoenolpyruvate + Shikimate 3-phosphate <=> Orthophosphate + 5-O-(1-Carboxyvinyl)-3-phosphoshikimate (R03460, EC 2.5.1.19). Catalysed by 3-phosphoshikimate 1-carboxyvinyltransferase: HSM_0964.
Step 7: 5-O-(1-Carboxyvinyl)-3-phosphoshikimate <=> Chorismate. 5-O-(1-Carboxyvinyl)-3-phosphoshikimate <=> Chorismate + Orthophosphate (R01714, EC 4.2.3.5). Catalysed by chorismate synthase: HSM_0358.

[Reaction sequence 6]
Step 1: Chorismate <=> Anthranilate. Chorismate + Ammonia <=> Anthranilate + Pyruvate + H2O (R00985, EC 4.1.3.27). Catalysed by anthranilate synthase component I: HSM_1315; anthranilate synthase component II: HSM_1314. Alternatively: Chorismate + L-Glutamine <=> Anthranilate + Pyruvate + L-Glutamate (R00986, EC 4.1.3.27). Catalysed by anthranilate synthase component I: HSM_1315; anthranilate synthase component II: HSM_1314.
Step 2: Anthranilate <=> N-(5-Phospho-D-ribosyl)anthranilate. N-(5-Phospho-D-ribosyl)anthranilate + Diphosphate <=> Anthranilate + 5-Phospho-alpha-D-ribose 1-diphosphate (R01073, EC 2.4.2.18). Catalysed by anthranilate phosphoribosyltransferase: HSM_1313.
Step 3: N-(5-Phospho-D-ribosyl)anthranilate <=> 1-(2-Carboxyphenylamino)-1-deoxy-D-ribulose 5-phosphate (R03509, EC 5.3.1.24). Catalysed by indole-3-glycerol phosphate synthase / phosphoribosylanthranilate isomerase: HSM_1312.
Step 4: 1-(2-Carboxyphenylamino)-1-deoxy-D-ribulose 5-phosphate <=> Indoleglycerol phosphate. 1-(2-Carboxyphenylamino)-1-deoxy-D-ribulose 5-phosphate <=> Indoleglycerol phosphate + CO2 + H2O (R03508, EC 4.1.1.48). Catalysed by indole-3-glycerol phosphate synthase / phosphoribosylanthranilate isomerase: HSM_1312.
Step 5: Indoleglycerol phosphate <=> L-Tryptophan. L-Serine + Indoleglycerol phosphate <=> L-Tryptophan + D-Glyceraldehyde 3-phosphate + H2O (R02722, EC 4.2.1.20). Catalysed by tryptophan synthase alpha chain: HSM_1310; tryptophan synthase beta chain: HSM_1311.

[Reaction sequence 7]
Step 1: L-Aspartate <=> 4-Phospho-L-aspartate. ATP + L-Aspartate <=> ADP + 4-Phospho-L-aspartate (R00480, EC 2.7.2.4). Catalysed by bifunctional aspartokinase / homoserine dehydrogenase 1: HSM_0349.
Step 2: 4-Phospho-L-aspartate <=> L-Aspartate 4-semialdehyde. L-Aspartate 4-semialdehyde + Orthophosphate + NADP+ <=> 4-Phospho-L-aspartate + NADPH + H+ (R02291, EC 1.2.1.11). Catalysed by aspartate-semialdehyde dehydrogenase: HSM_0472.
Step 3: L-Aspartate 4-semialdehyde <=> L-Homoserine. L-Homoserine + NAD+ <=> L-Aspartate 4-semialdehyde + NADH + H+ (R01773, EC 1.1.1.3). Catalysed by bifunctional aspartokinase / homoserine dehydrogenase 1: HSM_0349. Alternatively: L-Homoserine + NADP+ <=> L-Aspartate 4-semialdehyde + NADPH + H+ (R01775, EC 1.1.1.3). Catalysed by bifunctional aspartokinase / homoserine dehydrogenase 1: HSM_0349.
Step 4: L-Homoserine <=> O-Phospho-L-homoserine. ATP + L-Homoserine <=> ADP + O-Phospho-L-homoserine (R01771, EC 2.7.1.39). Catalysed by homoserine kinase: HSM_0350.
Step 5: O-Phospho-L-homoserine <=> L-Threonine. O-Phospho-L-homoserine + H2O <=> L-Threonine + Orthophosphate (R01466, EC 4.2.3.1). Catalysed by threonine synthase: HSM_0351.

[Reaction sequence 8]
Step 1: 3-Methyl-2-oxobutanoic acid + Acetyl-CoA <=> alpha-Isopropylmalate. alpha-Isopropylmalate + CoA <=> Acetyl-CoA + 3-Methyl-2-oxobutanoic acid + H2O (R01213, EC 2.3.3.13). Catalysed by 2-isopropylmalate synthase: HSM_0717.
Step 2: alpha-Isopropylmalate <=> (2R,3S)-3-Isopropylmalate. alpha-Isopropylmalate <=> 2-Isopropylmaleate + H2O (R03968, EC 4.2.1.33). Catalysed by 3-isopropylmalate/(R)-2-methylmalate dehydratase large subunit: HSM_0715; 3-isopropylmalate/(R)-2-methylmalate dehydratase small subunit: HSM_0714. Then: (2R,3S)-3-Isopropylmalate <=> 2-Isopropylmaleate + H2O (R04001, EC 4.2.1.33). Catalysed by 3-isopropylmalate/(R)-2-methylmalate dehydratase large subunit: HSM_0715; 3-isopropylmalate/(R)-2-methylmalate dehydratase small subunit: HSM_0714.
Step 3: (2R,3S)-3-Isopropylmalate => 4-Methyl-2-oxopentanoate. (2R,3S)-3-Isopropylmalate + NAD+ <=> (2S)-2-Isopropyl-3-oxosuccinate + NADH + H+ (R04426, EC 1.1.1.85). Catalysed by 3-isopropylmalate dehydrogenase: HSM_0716. Then: 4-Methyl-2-oxopentanoate + CO2 <=> (2S)-2-Isopropyl-3-oxosuccinate (R01652). Non-enzymatic.

[Reaction sequence 9]
Step 1: L-Serine <=> O-Acetyl-L-serine. L-Serine + Acetyl-CoA <=> O-Acetyl-L-serine + CoA (R00586, EC 2.3.1.30). Catalysed by serine O-acetyltransferase: HSM_0020.
Step 2: O-Acetyl-L-serine + Hydrogen sulfide <=> L-Cysteine. O-Acetyl-L-serine + Hydrogen sulfide <=> L-Cysteine + Acetate (R00897, EC 2.5.1.47). Catalysed by cysteine synthase: HSM_0639.

[Reaction sequence 10 (genes listed for only part of it)]
Step 1: GTP <=> 2,5-Diamino-6-(5-phospho-D-ribosylamino)pyrimidin-4(3H)-one. GTP + 4 H2O <=> Formate + 2,5-Diamino-6-(5-phospho-D-ribosylamino)pyrimidin-4(3H)-one + 2 Orthophosphate (R00425, EC 3.5.4.25). Catalysed by GTP cyclohydrolase II: HSM_1520.
Step 2: 2,5-Diamino-6-(5-phospho-D-ribosylamino)pyrimidin-4(3H)-one <=> 5-Amino-6-(5'-phosphoribosylamino)uracil. 2,5-Diamino-6-(5-phospho-D-ribosylamino)pyrimidin-4(3H)-one + H2O <=> 5-Amino-6-(5'-phosphoribosylamino)uracil + Ammonia (R03459, EC 3.5.4.26). Catalysed by diaminohydroxyphosphoribosylaminopyrimidine deaminase / 5-amino-6-(5-phosphoribosylamino)uracil reductase: HSM_1534.
Step 3: 5-Amino-6-(5'-phosphoribosylamino)uracil <=> 5-Amino-6-(5'-phospho-D-ribitylamino)uracil. 5-Amino-6-(5'-phospho-D-ribitylamino)uracil + NADP+ <=> 5-Amino-6-(5'-phosphoribosylamino)uracil + NADPH + H+ (R03458, EC 1.1.1.193). Catalysed by diaminohydroxyphosphoribosylaminopyrimidine deaminase / 5-amino-6-(5-phosphoribosylamino)uracil reductase: HSM_1534.
Step 4: 5-Amino-6-(5'-phospho-D-ribitylamino)uracil <=> 5-Amino-6-(1-D-ribitylamino)uracil. Reaction R07280. No gene is listed for this step.
Step 5: New starting compound: D-Ribulose 5-phosphate <=> L-3,4-Dihydroxybutan-2-one 4-phosphate. D-Ribulose 5-phosphate <=> L-3,4-Dihydroxybutan-2-one 4-phosphate + Formate (R07281, EC 4.1.99.12). Catalysed by 3,4-dihydroxy 2-butanone 4-phosphate synthase: HSM_1983.
Step 6: 5-Amino-6-(1-D-ribitylamino)uracil + L-3,4-Dihydroxybutan-2-one 4-phosphate <=> 6,7-Dimethyl-8-(D-ribityl)lumazine. 5-Amino-6-(1-D-ribitylamino)uracil + L-3,4-Dihydroxybutan-2-one 4-phosphate <=> 6,7-Dimethyl-8-(D-ribityl)lumazine + 2 H2O + Orthophosphate (R04457, EC 2.5.1.78). Catalysed by 6,7-dimethyl-8-ribityllumazine synthase: HSM_1299.
Step 7: 6,7-Dimethyl-8-(D-ribityl)lumazine <=> Riboflavin. 2 6,7-Dimethyl-8-(D-ribityl)lumazine <=> Riboflavin + 5-Amino-6-(1-D-ribitylamino)uracil (R00066, EC 2.5.1.9). Catalysed by riboflavin synthase: HSM_1281.
Step 8: Riboflavin <=> FMN. ATP + Riboflavin <=> ADP + FMN (R00549, EC 2.7.1.26). Catalysed by riboflavin kinase / FMN adenylyltransferase: HSM_0056.
Step 9: FMN <=> FAD. ATP + FMN <=> Diphosphate + FAD (R00161, EC 2.7.7.2). Catalysed by riboflavin kinase / FMN adenylyltransferase: HSM_0056.

[Reaction sequence 11 (genes listed for only part of it)]
Step 1: D-Glyceraldehyde 3-phosphate + Pyruvate <=> 1-Deoxy-D-xylulose 5-phosphate. Pyruvate + D-Glyceraldehyde 3-phosphate <=> 1-Deoxy-D-xylulose 5-phosphate + CO2 (R05636, EC 2.2.1.7). Catalysed by 1-deoxy-D-xylulose-5-phosphate synthase: HSM_1383.
Step 2: 1-Deoxy-D-xylulose 5-phosphate <=> 2-C-Methyl-D-erythritol 4-phosphate. 2-C-Methyl-D-erythritol 4-phosphate + NADP+ <=> 1-Deoxy-D-xylulose 5-phosphate + NADPH + H+ (R05688, EC 1.1.1.267). Catalysed by 1-deoxy-D-xylulose-5-phosphate reductoisomerase: HSM_1463.
Step 3: 2-C-Methyl-D-erythritol 4-phosphate <=> 4-(Cytidine 5'-diphospho)-2-C-methyl-D-erythritol. 2-C-Methyl-D-erythritol 4-phosphate + CTP <=> 4-(Cytidine 5'-diphospho)-2-C-methyl-D-erythritol + Diphosphate (R05633, EC 2.7.7.60). Catalysed by 2-C-methyl-D-erythritol 4-phosphate cytidylyltransferase: HSM_0505.
Step 4: 4-(Cytidine 5'-diphospho)-2-C-methyl-D-erythritol <=> 2-Phospho-4-(cytidine 5'-diphospho)-2-C-methyl-D-erythritol. 4-(Cytidine 5'-diphospho)-2-C-methyl-D-erythritol + ATP <=> 2-Phospho-4-(cytidine 5'-diphospho)-2-C-methyl-D-erythritol + ADP (R05634, EC 2.7.1.148). Catalysed by 4-diphosphocytidyl-2-C-methyl-D-erythritol kinase: HSM_1475.
Step 5: 2-Phospho-4-(cytidine 5'-diphospho)-2-C-methyl-D-erythritol <=> 2-C-Methyl-D-erythritol 2,4-cyclodiphosphate. 2-Phospho-4-(cytidine 5'-diphospho)-2-C-methyl-D-erythritol <=> 2-C-Methyl-D-erythritol 2,4-cyclodiphosphate + CMP (R05637, EC 4.6.1.12). Catalysed by 2-C-methyl-D-erythritol 2,4-cyclodiphosphate synthase: HSM_0503.
Step 6: 2-C-Methyl-D-erythritol 2,4-cyclodiphosphate <=> 1-Hydroxy-2-methyl-2-butenyl 4-diphosphate. 2-C-Methyl-D-erythritol 2,4-cyclodiphosphate + 2 Reduced ferredoxin <=> 1-Hydroxy-2-methyl-2-butenyl 4-diphosphate + H2O + 2 Oxidized ferredoxin (R08689, EC 1.17.7.1). Catalysed by (E)-4-hydroxy-3-methylbut-2-enyl-diphosphate synthase: HSM_0729. Alternatively: 1-Hydroxy-2-methyl-2-butenyl 4-diphosphate + H2O + Oxidized flavodoxin <=> 2-C-Methyl-D-erythritol 2,4-cyclodiphosphate + Reduced flavodoxin (R10859, EC 1.17.7.3). Catalysed by (E)-4-hydroxy-3-methylbut-2-enyl-diphosphate synthase: HSM_0729.
Step 7: 1-Hydroxy-2-methyl-2-butenyl 4-diphosphate <=> Isopentenyl diphosphate. 1-Hydroxy-2-methyl-2-butenyl 4-diphosphate + 2 Reduced ferredoxin + 2 H+ <=> Isopentenyl diphosphate + 2 Oxidized ferredoxin + H2O (R05884, EC 1.17.7.4). Catalysed by 4-hydroxy-3-methylbut-2-en-1-yl diphosphate reductase: HSM_0050.
Step 8: Isopentenyl diphosphate <=> Dimethylallyl diphosphate. Reaction R01123. No gene is listed for this step.

[Reaction sequence 12 (genes listed for only part of it)]
Step 1: L-Aspartate <=> 4-Phospho-L-aspartate. Reaction R00480 (HSM_0349), as in step 1 of reaction sequence 7.
Step 2: 4-Phospho-L-aspartate <=> L-Aspartate 4-semialdehyde. Reaction R02291 (HSM_0472), as in step 2 of reaction sequence 7.
Step 3: L-Aspartate 4-semialdehyde <=> (2S,4S)-4-Hydroxy-2,3,4,5-tetrahydrodipicolinate. L-Aspartate 4-semialdehyde + Pyruvate <=> (2S,4S)-4-Hydroxy-2,3,4,5-tetrahydrodipicolinate + H2O (R10147, EC 4.3.3.7). Catalysed by 4-hydroxy-tetrahydrodipicolinate synthase: HSM_1779.
Step 4: (2S,4S)-4-Hydroxy-2,3,4,5-tetrahydrodipicolinate <=> 2,3,4,5-Tetrahydrodipicolinate. 2,3,4,5-Tetrahydrodipicolinate + NAD+ + H2O <=> (2S,4S)-4-Hydroxy-2,3,4,5-tetrahydrodipicolinate + NADH + H+ (R04198, EC 1.17.1.8). Catalysed by 4-hydroxy-tetrahydrodipicolinate reductase: HSM_1304. Alternatively: 2,3,4,5-Tetrahydrodipicolinate + NADP+ + H2O <=> (2S,4S)-4-Hydroxy-2,3,4,5-tetrahydrodipicolinate + NADPH + H+ (R04199, EC 1.17.1.8). Catalysed by 4-hydroxy-tetrahydrodipicolinate reductase: HSM_1304.
Step 5: 2,3,4,5-Tetrahydrodipicolinate <=> LL-2,6-Diaminoheptanedioate. Reaction R07613. No gene is listed for this step.
Step 6: LL-2,6-Diaminoheptanedioate <=> meso-2,6-Diaminoheptanedioate (R02735, EC 5.1.1.7). Catalysed by diaminopimelate epimerase: HSM_0400.
Step 7: meso-2,6-Diaminoheptanedioate <=> L-Lysine. meso-2,6-Diaminoheptanedioate <=> L-Lysine + CO2 (R00451, EC 4.1.1.20). Catalysed by diaminopimelate decarboxylase: HSM_1865.

[Reaction sequence 13 (genes listed for only part of it)]
Step 1: Acetyl-CoA + Oxaloacetate <=> Citrate. Citrate + CoA <=> Acetyl-CoA + H2O + Oxaloacetate (R00351, EC 2.3.3.1). Catalysed by citrate synthase: HSM_1435.
Step 2: Citrate <=> cis-Aconitate. Citrate <=> cis-Aconitate + H2O (R01325, EC 4.2.1.3). Catalysed by aconitate hydratase 2 / 2-methylisocitrate dehydratase: HSM_0789.
Step 3: cis-Aconitate <=> Isocitrate. Isocitrate <=> cis-Aconitate + H2O (R01900, EC 4.2.1.3). Catalysed by aconitate hydratase 2 / 2-methylisocitrate dehydratase: HSM_0789.
Step 4: Isocitrate <=> Glyoxylate. Reaction R00479. No gene is listed for this step.
Step 5: Acetyl-CoA + Glyoxylate => (S)-Malate. Reaction R00472 or R00473 then R10612. No gene is listed for this step.
Step 6: (S)-Malate <=> Oxaloacetate. (S)-Malate + NAD+ <=> Oxaloacetate + NADH + H+ (R00342, EC 1.1.1.37). Catalysed by malate dehydrogenase: HSM_1539.

[Reaction sequence 14]
Step 1: Chorismate <=> Prephenate (R01715, EC 5.4.99.5). Catalysed by chorismate mutase / prephenate dehydratase: HSM_0635; chorismate mutase / prephenate dehydrogenase: HSM_1080.
Step 2: Prephenate <=> Phenylpyruvate. Prephenate <=> Phenylpyruvate + H2O + CO2 (R01373, EC 4.2.1.51). Catalysed by chorismate mutase / prephenate dehydratase: HSM_0635.
Step 3: Phenylpyruvate <=> L-Phenylalanine. L-Phenylalanine + 2-Oxoglutarate <=> Phenylpyruvate + L-Glutamate (R00694, EC 2.6.1.1, 2.6.1.9). Catalysed by aspartate aminotransferase: HSM_1307; histidinol-phosphate aminotransferase: HSM_0963.

[Reaction sequence 15 (genes listed for only part of it)]
Step 1: D-Glucose 1-phosphate <=> ADP-glucose. ATP + D-Glucose 1-phosphate <=> Diphosphate + ADP-glucose (R00948, EC 2.7.7.27). Catalysed by glucose-1-phosphate adenylyltransferase: HSM_1366.
Step 2: ADP-glucose <=> Amylose. ADP-glucose + Amylose <=> ADP + Amylose (R02421, EC 2.4.1.21). Catalysed by starch synthase: HSM_1365.
Step 3: Amylose <=> Starch (R02110, EC 2.4.1.18). Catalysed by 1,4-alpha-glucan branching enzyme: HSM_1368.
Step 4: Starch <=> Maltodextrin. Reaction R11261. No gene is listed for this step.
Step 5: Maltodextrin <=> 1-alpha-D-[(1->4)-alpha-D-Glucosyl](n-1)-alpha-D-glucopyranoside. Reaction R01824. No gene is listed for this step.
Step 6: 1-alpha-D-[(1->4)-alpha-D-Glucosyl](n-1)-alpha-D-glucopyranoside <=> alpha,alpha-Trehalose. Reaction R11256. No gene is listed for this step.

[Reaction sequence 16 (genes listed for only part of it)]
Step 1: Ammonia <=> L-Glutamine. ATP + L-Glutamate + Ammonia <=> ADP + Orthophosphate + L-Glutamine (R00253, EC 6.3.1.2). Catalysed by glutamine synthetase: HSM_0743.
Step 2: L-Glutamine <=> Carbamoyl phosphate. Reaction R00575. No gene is listed for this step.
Step 3: Carbamoyl phosphate <=> L-Citrulline. Reaction R01398. No gene is listed for this step.
Step 4: L-Citrulline <=> N-(L-Arginino)succinate. ATP + L-Citrulline + L-Aspartate <=> AMP + Diphosphate + N-(L-Arginino)succinate (R01954, EC 6.3.4.5). Catalysed by argininosuccinate synthase: HSM_0253.
Step 5: N-(L-Arginino)succinate <=> L-Arginine. N-(L-Arginino)succinate <=> Fumarate + L-Arginine (R01086, EC 4.3.2.1). Catalysed by argininosuccinate lyase: HSM_1103.
Step 6: L-Arginine <=> CO2 + Ammonia. Reaction R13308. No gene is listed for this step.

[Reaction sequence 17 (genes listed for only part of it)]
Step 1: Dimethylallyl diphosphate + Isopentenyl diphosphate <=> Geranyl diphosphate. Dimethylallyl diphosphate + Isopentenyl diphosphate <=> Diphosphate + Geranyl diphosphate (R01658, EC 2.5.1.1). Catalysed by farnesyl diphosphate synthase: HSM_1382.
Step 2: Geranyl diphosphate + Isopentenyl diphosphate <=> trans,trans-Farnesyl diphosphate. Geranyl diphosphate + Isopentenyl diphosphate <=> Diphosphate + trans,trans-Farnesyl diphosphate (R02003, EC 2.5.1.10). Catalysed by farnesyl diphosphate synthase: HSM_1382.
Step 3: trans,trans-Farnesyl diphosphate + Isopentenyl diphosphate <=> Geranylgeranyl diphosphate. Reaction R02061. No gene is listed for this step.

[Further reactions]
  Acetyl-CoA <=> Acetoacetyl-CoA. 2 Acetyl-CoA <=> CoA + Acetoacetyl-CoA (R00238, EC 2.3.1.9). Catalysed by acetyl-CoA C-acetyltransferase: HSM_0810.
  trans-Anhydromevalonate 5-phosphate <=> Isopentenyl phosphate. trans-Anhydromevalonate 5-phosphate <=> Isopentenyl phosphate + CO2 (R12895, EC 4.1.1.126). Catalysed by flavin prenyltransferase: HSM_1393.
  3-(Imidazol-4-yl)-2-oxopropyl phosphate <=> L-Histidinol phosphate. L-Histidinol phosphate + 2-Oxoglutarate <=> 3-(Imidazol-4-yl)-2-oxopropyl phosphate + L-Glutamate (R03243, EC 2.6.1.9). Catalysed by histidinol-phosphate aminotransferase: HSM_0963.
  2-Phosphoglycolate <=> Glycolate. 2-Phosphoglycolate + H2O <=> Glycolate + Orthophosphate (R01334, EC 3.1.3.18). Catalysed by phosphoglycolate phosphatase: HSM_0043.
  Glycine <=> L-Serine. 5,10-Methylenetetrahydrofolate + Glycine + H2O <=> Tetrahydrofolate + L-Serine (R00945, EC 2.1.2.1). Catalysed by glycine hydroxymethyltransferase: HSM_0382.
  Hydroxypyruvate <=> D-Glycerate. D-Glycerate + NAD+ <=> Hydroxypyruvate + NADH + H+ (R01388, EC 1.1.1.29). Catalysed by glycerate dehydrogenase: HSM_1420.
  Glycine <=> Ammonia. Glycine + Tetrahydrofolate + NAD+ <=> 5,10-Methylenetetrahydrofolate + Ammonia + CO2 + NADH + H+ (R01221, EC 1.4.1.27). Catalysed by dihydrolipoyl dehydrogenase: HSM_1014.
  D-Fructose 6-phosphate <=> D-Mannose 6-phosphate. D-Mannose 6-phosphate <=> D-Fructose 6-phosphate (R00772, EC 5.3.1.8). Catalysed by mannose-6-phosphate isomerase: HSM_0956.
  D-Mannose 6-phosphate <=> D-Mannose 1-phosphate (R01818, EC 5.4.2.8). Catalysed by phosphomannomutase: HSM_1062, HSM_1832.
  Uroporphyrinogen III <=> Precorrin 2. 2 S-Adenosyl-L-methionine + Uroporphyrinogen III <=> 2 S-Adenosyl-L-homocysteine + Precorrin 2 (R03194, EC 2.1.1.107). Catalysed by uroporphyrin-III C-methyltransferase: HSM_1939.
  Anthraniloyl-CoA <=> 2-Methylquinolin-4-ol. Anthraniloyl-CoA + 2 Malonyl-CoA <=> 2-Methylquinolin-4-ol + 3 CO2 + 3 CoA (R12049, EC 2.3.1.-). Catalysed by acyl carrier protein: HSM_0035, HSM_1996, HSM_1997.

Name of this pathway: Biosynthesis of secondary metabolites - Histophilus somni 2336
KEGG pathway hsm01110
Class: Pathway map
